Pathway: Degradation of aromatic compounds - Vallitalea guaymasensis
KEGG pathway vgu01220
Organism: Vallitalea guaymasensis (Prokaryotes > Bacteria > Clostridia > Vallitalea)
Genes are placed on KEGG's reference pathway by orthology. The organism may not use every step.
Class: Pathway map

Reactions
- Acetaldehyde => Acetyl-CoA. Acetaldehyde + CoA + NAD+ <=> Acetyl-CoA + NADH + H+ (R00228, EC 1.2.1.10). Catalysed by acetaldehyde dehydrogenase / alcohol dehydrogenase: adhE (HYG85_10560).
- 6-Hydroxyhexanoic acid => Adipate semialdehyde. 6-Hydroxyhexanoic acid + NADP+ <=> Adipate semialdehyde + NADPH + H+ (R05231, EC 1.1.1.2). Catalysed by alcohol dehydrogenase (NADP+): HYG85_04805.
- 1-Hydroxymethylnaphthalene => 1-Naphthaldehyde. 1-Hydroxymethylnaphthalene + NAD+ <=> 1-Naphthaldehyde + NADH + H+ (R06917, EC 1.1.1.1). Catalysed by acetaldehyde dehydrogenase / alcohol dehydrogenase: adhE.
- (2-Naphthyl)methanol => 2-Naphthaldehyde. (2-Naphthyl)methanol + NAD+ <=> 2-Naphthaldehyde + NADH + H+ (R06927, EC 1.1.1.1). Catalysed by acetaldehyde dehydrogenase / alcohol dehydrogenase: adhE.
